Clostridium_thermocellum_ATCC_27405_SEED_model (yw595/SEED): Reactions with no subsystem (part 1 of 2)
Organism: Acetivibrio thermocellus ATCC 27405
288 reactions and 215 genes.

1. rxn12008, EC 2.5.1.-
   PPi + Farnesylfarnesylgeraniol <=> Isopentenyldiphosphate + all-trans-Heptaprenyl diphosphate  (cytosol)
   Genes: peg.1258

2. trans-hexaprenyltranstransferase (rxn03891), EC 2.5.1.30
   Isopentenyldiphosphate + all-trans-Hexaprenyl diphosphate <=> PPi + all-trans-Heptaprenyl diphosphate  (cytosol)
   Genes: (peg.1026 and peg.1027) or (peg.1258)

3. PPTT (rxn03892), EC 2.5.1.33
   Isopentenyldiphosphate + pendp <=> PPi + all-trans-Hexaprenyl diphosphate  (cytosol)
   Genes: (peg.1026 and peg.1027) or (peg.1258)

4. Lysophospholipase L2 (2-acylglycerophosphoglycerol, n-C18:1) (rxn08851), EC 3.1.1.5
   H2O + 2-Acyl-sn-glycero-3-phosphoglycerol octadec-11-enoyl <=> H+ + Glycerophosphoglycerol + octadecenoate  (cytosol)
   Genes: peg.2581

5. Lysophospholipase L1 (2-acylglycerophosphoglycerol, n-C14:0) (periplasm) (rxn08811), EC 3.1.1.5
   H2O + 1-Acyl-sn-glycero-3-phosphoglycerol tetradecanoyl <=> H+ + Glycerophosphoglycerol + Myristic acid  (cytosol)
   Genes: peg.2581

6. Lysophospholipase L1 (2-acylglycerophosphoglycerol, n-C12:0) (periplasm) (rxn08810), EC 3.1.1.5
   H2O + 1-Acyl-sn-glycero-3-phosphoglycerol dodecanoyl <=> H+ + ddca + Glycerophosphoglycerol  (cytosol)
   Genes: peg.2581

7. Lysophospholipase L2 (2-acylglycerophosphotidate, n-C12:0) (rxn08817), EC 3.1.1.5
   H2O + 2-dodecanoyl-sn-glycerol 3-phosphate <=> H+ + Glycerol-3-phosphate + ddca  (cytosol)
   Genes: peg.2581

8. glycerol-3-phosphate acyltransferase (C14:1) (rxn08548), EC 2.3.1.15
   Glycerol-3-phosphate + Tetradecenoyl-ACP <=> ACP + 1-tetradec-7-enoyl-sn-glycerol 3-phosphate  (cytosol)
   Genes: peg.418 and peg.571

9. glycerol-3-phosphate acyltransferase (C12:0) (rxn08546), EC 2.3.1.15
   Glycerol-3-phosphate + Dodecanoyl-ACP <=> ACP + 1-dodecanoyl-sn-glycerol 3-phosphate  (cytosol)
   Genes: peg.418 and peg.571

10. 1-tetradecanoyl-sn-glycerol 3-phosphate O-acyltransferase (n-C12:0) (rxn08083), EC 2.3.1.51
   Dodecanoyl-ACP + 1-dodecanoyl-sn-glycerol 3-phosphate <=> ACP + 1,2-didodecanoyl-sn-glycerol 3-phosphate  (cytosol)
   Genes: peg.1932

11. 8-methyl-decanoyl-ACP:malonyl-[acyl-carrier-protein] C-acyltransferase (decarboxylating) (rxn05371), EC 2.3.1.0
   H+ + Malonyl-acyl-carrierprotein- + 8-methyl-decanoyl-ACP <=> CO2 + ACP + 10-methyl-3-oxo-dodecanoyl-ACP  (cytosol)
   Genes: (peg.413 and peg.780 and peg.782) or (peg.413 and peg.417)

12. 11-methyl-dodecanoyl-ACP:malonyl-[acyl-carrier-protein] C-acyltransferase (decarboxylating) (rxn05400), EC 2.3.1.0
   H+ + Malonyl-acyl-carrierprotein- + 11-methyl-dodecanoyl-ACP <=> CO2 + ACP + 13-methyl-3-oxo-tetra-decanoyl-ACP  (cytosol)
   Genes: (peg.413 and peg.780 and peg.782) or (peg.413 and peg.417)

13. 1-octadecanoyl-sn-glycerol 3-phosphate O-acyltransferase (n-C18:0) (rxn08088), EC 2.3.1.51
   Octadecanoyl-ACP + 1-octadecanoyl-sn-glycerol 3-phosphate <=> ACP + 1,2-dioctadecanoyl-sn-glycerol 3-phosphate  (cytosol)
   Genes: peg.1932

14. 10-methyl-undecanoyl-ACP:malonyl-[acyl-carrier-protein] C-acyltransferase (decarboxylating) (rxn05425), EC 2.3.1.0
   H+ + Malonyl-acyl-carrierprotein- + 10-methyl-undecanoyl-ACP <=> CO2 + ACP + 12-methyl-3-oxo-tridecanoyl-ACP  (cytosol)
   Genes: (peg.413 and peg.780 and peg.782) or (peg.413 and peg.417)

15. 2-methylpropionyl-CoA:[acyl-carrier-protein] transferase (rxn05408), EC 2.3.1.0
   Isobutyryl-CoA + ACP <=> CoA + isobutyryl-ACP  (cytosol)
   Genes: peg.416

16. 2-methylpropionyl-ACP:malonyl-[acyl-carrier-protein] C-acyltransferase (decarboxylating) (rxn05409), EC 2.3.1.0
   H+ + Malonyl-acyl-carrierprotein- + isobutyryl-ACP <=> CO2 + ACP + 4-methyl-3-oxo-pentanoyl-ACP  (cytosol)
   Genes: (peg.413 and peg.780 and peg.782) or (peg.413 and peg.417)

17. glycerol-3-phosphate acyltransferase (C18:0) (rxn08551), EC 2.3.1.15
   Glycerol-3-phosphate + Octadecanoyl-ACP <=> ACP + 1-octadecanoyl-sn-glycerol 3-phosphate  (cytosol)
   Genes: peg.418 and peg.571

18. glycerol-3-phosphate acyltransferase (C14:0) (rxn08547), EC 2.3.1.15
   Glycerol-3-phosphate + Myristoyl-ACP <=> ACP + 1-tetradecanoyl-sn-glycerol 3-phosphate  (cytosol)
   Genes: peg.418 and peg.571

19. 2-methylbutanoyl-CoA:[acyl-carrier-protein] transferase (rxn05358), EC 2.3.1.0
   2-Methylbutyryl-CoA + ACP <=> CoA + 2-methylbutyryl-ACP  (cytosol)
   Genes: peg.416

20. 4-methyl-3-oxo-hexanoyl-ACP:malonyl-[acyl-carrier-protein] C-acyltransferase (decarboxylating) (rxn05359), EC 2.3.1.0
   H+ + Malonyl-acyl-carrierprotein- + 2-methylbutyryl-ACP <=> CO2 + ACP + 4-methyl-3-oxo-hexanoyl-ACP  (cytosol)
   Genes: (peg.413 and peg.780 and peg.782) or (peg.413 and peg.417)

21. 3-methylbutanoyl-CoA:[acyl-carrier-protein] transferase (rxn05383), EC 2.3.1.0
   Isovaleryl-CoA + ACP <=> CoA + isovaleryl-ACP  (cytosol)
   Genes: peg.416

22. 3-methylbutanoyl-ACP:malonyl-[acyl-carrier-protein] C-acyltransferase (decarboxylating) (rxn05384), EC 2.3.1.0
   H+ + Malonyl-acyl-carrierprotein- + isovaleryl-ACP <=> CO2 + ACP + 5-methyl-3-oxo-hexanoyl-ACP  (cytosol)
   Genes: (peg.413 and peg.780 and peg.782) or (peg.413 and peg.417)

23. 8-methyl-nonanoyl-ACP:malonyl-[acyl-carrier-protein] C-acyltransferase (decarboxylating) (rxn05421), EC 2.3.1.0
   H+ + Malonyl-acyl-carrierprotein- + 8-methyl-nonanoyl-ACP <=> CO2 + ACP + 10-methyl-3-oxo-undecanoyl-ACP  (cytosol)
   Genes: (peg.413 and peg.780 and peg.782) or (peg.413 and peg.417)

24. 7-methyl-octanoyl-ACP:malonyl-[acyl-carrier-protein] C-acyltransferase (decarboxylating) (rxn05392), EC 2.3.1.0
   H+ + Malonyl-acyl-carrierprotein- + 7-methyl-octanoyl-ACP <=> CO2 + ACP + 9-methyl-3-oxo-decanoyl-ACP  (cytosol)
   Genes: (peg.413 and peg.780 and peg.782) or (peg.413 and peg.417)

25. 3-Oxooctodecanoyl-ACP:malonyl-[acyl-carrier-protein] C-acyltransferase (decarboxylating) (rxn05460), EC 2.3.1.0
   H+ + hexadecanoyl-acp + Malonyl-acyl-carrierprotein- <=> CO2 + ACP + 3-Oxooctodecanoyl-ACP  (cytosol)
   Genes: (peg.413 and peg.780 and peg.782) or (peg.413 and peg.417)

26. 4-methyl-pentanoyl-ACP:malonyl-[acyl-carrier-protein] C-acyltransferase (decarboxylating) (rxn05413), EC 2.3.1.0
   H+ + Malonyl-acyl-carrierprotein- + 4-methyl-pentanoyl-ACP <=> CO2 + ACP + 6-methyl-3-oxo-heptanoyl-ACP  (cytosol)
   Genes: (peg.413 and peg.780 and peg.782) or (peg.413 and peg.417)

27. 1-tetradec-7-enoyl-sn-glycerol 3-phosphate O-acyltransferase (n-C14:1) (rxn08085), EC 2.3.1.51
   Tetradecenoyl-ACP + 1-tetradec-7-enoyl-sn-glycerol 3-phosphate <=> ACP + 1,2-ditetradec-7-enoyl-sn-glycerol 3-phosphate  (cytosol)
   Genes: peg.1932

28. 14-methyl-pentadecanoyl-ACP:[acyl-carrier-protein] transferase (rxn05456), EC 2.3.1.0
   CoA + 14-methyl-pentadecanoyl-ACP <=> fa6coa + ACP  (cytosol)
   Genes: peg.416

29. isohexadecanoyl-1-acylglycerol-3-phosphate O-acyltransferase (rxn10219), EC 2.3.1.51
   fa6coa + 1-isohexadecanoyl-sn-glycerol 3-phosphate <=> CoA + 1,2-diisohexadecanoyl-sn-glycerol 3-phosphate  (cytosol)
   Genes: peg.1932

30. isohexadecanoyl-phosphatidate cytidylyltransferase (rxn10225), EC 2.7.7.41
   CTP + 1,2-diisohexadecanoyl-sn-glycerol 3-phosphate <=> PPi + CDP-1,2-diisohexadecanoylglycerol  (cytosol)
   Genes: peg.1898

31. isohexadecanoyl-CDPdiacylglycerol:sn-glycerol-3-phosphate 3-phosphatidyltransferase (rxn10264), EC 2.7.8.5
   Glycerol-3-phosphate + CDP-1,2-diisohexadecanoylglycerol <=> CMP + Diisohexadecanoylphosphatidylglycerophosphate  (cytosol)
   Genes: (peg.424) or (peg.2213)

32. FACOAL160(ISO) (rxn05250), EC 6.2.1.3
   ATP + CoA + H+ + fa6 <=> PPi + AMP + fa6coa  (cytosol)
   Genes: (peg.779) or (peg.1436) or (peg.1713) or (peg.515)

33. isohexadecanoyl-glycerol-3-phosphate O-acyltransferase (rxn10210), EC 2.3.1.15
   Glycerol-3-phosphate + fa6coa <=> CoA + 1-isohexadecanoyl-sn-glycerol 3-phosphate  (cytosol)
   Genes: peg.418 and peg.571

34. 13-methyl-tetra-decanoyl-ACP:malonyl-[acyl-carrier-protein] C-acyltransferase (decarboxylating) (rxn05404), EC 2.3.1.0
   H+ + Malonyl-acyl-carrierprotein- + 13-methyl-tetra-decanoyl-ACP <=> CO2 + ACP + 15-methyl-3-oxo-hexa-decanoyl-ACP  (cytosol)
   Genes: (peg.413 and peg.780 and peg.782) or (peg.413 and peg.417)

35. glycerol-3-phosphate acyltransferase (C16:1) (rxn08550), EC 2.3.1.15
   Glycerol-3-phosphate + Hexadecenoyl-ACP <=> ACP + 1-hexadec-9-enoyl-sn-glycerol 3-phosphate  (cytosol)
   Genes: peg.418 and peg.571

36. 10-methyl-dodecanoyl-ACP:malonyl-[acyl-carrier-protein] C-acyltransferase (decarboxylating) (rxn05375), EC 2.3.1.0
   H+ + Malonyl-acyl-carrierprotein- + 10-methyl-dodecanoyl-ACP <=> CO2 + ACP + 12-methyl-3-oxo-tetra-decanoyl-ACP  (cytosol)
   Genes: (peg.413 and peg.780 and peg.782) or (peg.413 and peg.417)

37. 12-methyl-tridecanoyl-ACP:[acyl-carrier-protein] transferase (rxn05455), EC 2.3.1.0
   CoA + 12-methyl-tridecanoyl-ACP <=> fa1coa + ACP  (cytosol)
   Genes: peg.416

38. isotetradecanoyl-glycerol-3-phosphate O-acyltransferase (rxn10207), EC 2.3.1.15
   Glycerol-3-phosphate + fa1coa <=> CoA + 1-isotetradecanoyl-sn-glycerol 3-phosphate  (cytosol)
   Genes: peg.418 and peg.571

39. isotetradecanoyl-1-acylglycerol-3-phosphate O-acyltransferase (rxn10216), EC 2.3.1.51
   fa1coa + 1-isotetradecanoyl-sn-glycerol 3-phosphate <=> CoA + 1,2-diisotetradecanoyl-sn-glycerol 3-phosphate  (cytosol)
   Genes: peg.1932

40. isotetradecanoyl-phosphatidate cytidylyltransferase (rxn10222), EC 2.7.7.41
   CTP + 1,2-diisotetradecanoyl-sn-glycerol 3-phosphate <=> PPi + CDP-1,2-diisotetradecanoylglycerol  (cytosol)
   Genes: peg.1898

41. isotetradecanoyl-CDPdiacylglycerol:sn-glycerol-3-phosphate 3-phosphatidyltransferase (rxn10261), EC 2.7.8.5
   Glycerol-3-phosphate + CDP-1,2-diisotetradecanoylglycerol <=> CMP + Diisotetradecanoylphosphatidylglycerophosphate  (cytosol)
   Genes: (peg.424) or (peg.2213)

42. FACOAL140(ISO) (rxn05247), EC 6.2.1.3
   ATP + CoA + H+ + fa1 <=> PPi + AMP + fa1coa  (cytosol)
   Genes: (peg.779) or (peg.1436) or (peg.1713) or (peg.515)

43. tetradecanoyl-ACP:[acyl-carrier-protein] transferase (rxn05457), EC 2.3.1.1
   CoA + Myristoyl-ACP <=> Myristoyl-CoA + ACP  (cytosol)
   Genes: peg.416

44. myristoyl-glycerol-3-phosphate O-acyltransferase (rxn10203), EC 2.3.1.15
   Glycerol-3-phosphate + Myristoyl-CoA <=> CoA + 1-tetradecanoyl-sn-glycerol 3-phosphate  (cytosol)
   Genes: peg.418 and peg.571

45. Lysophospholipase L1 (2-acylglycerophosphotidate, n-C14:0) (periplasm) (rxn08797), EC 3.1.1.5
   H2O + 1-tetradecanoyl-sn-glycerol 3-phosphate <=> H+ + Glycerol-3-phosphate + Myristic acid  (cytosol)
   Genes: peg.2581

46. Phosphatidylglycerol synthase (n-C16:1) (rxn09112), EC 2.7.8.5
   Glycerol-3-phosphate + CDP-1,2-dihexadec-9-enoylglycerol <=> CMP + Phosphatidylglycerophosphate dihexadec-9-enoyl  (cytosol)
   Genes: (peg.424) or (peg.2213)

47. Lysophospholipase L1 (2-acylglycerophosphotidate, n-C16:1) (periplasm) (rxn08800), EC 3.1.1.5
   H2O + 1-hexadec-9-enoyl-sn-glycerol 3-phosphate <=> H+ + Glycerol-3-phosphate + hexadecenoate  (cytosol)
   Genes: peg.2581

48. anteisopentadecanoyl-glycerol-3-phosphate O-acyltransferase (rxn10209), EC 2.3.1.15
   Glycerol-3-phosphate + fa4coa <=> CoA + 1-anteisopentadecanoyl-sn-glycerol 3-phosphate  (cytosol)
   Genes: peg.418 and peg.571

49. anteisopentadecanoyl-1-acylglycerol-3-phosphate O-acyltransferase (rxn10218), EC 2.3.1.51
   fa4coa + 1-anteisopentadecanoyl-sn-glycerol 3-phosphate <=> CoA + 1,2-dianteisopentadecanoyl-sn-glycerol 3-phosphate  (cytosol)
   Genes: peg.1932

50. anteisopentadecanoyl-phosphatidate cytidylyltransferase (rxn10224), EC 2.7.7.41
   CTP + 1,2-dianteisopentadecanoyl-sn-glycerol 3-phosphate <=> PPi + CDP-1,2-dianteisopentadecanoylglycerol  (cytosol)
   Genes: peg.1898

51. anteisopentadecanoyl-CDPdiacylglycerol:sn-glycerol-3-phosphate 3-phosphatidyltransferase (rxn10263), EC 2.7.8.5
   Glycerol-3-phosphate + CDP-1,2-dianteisopentadecanoylglycerol <=> CMP + Dianteisopentadecanoylphosphatidylglycerophosphate  (cytosol)
   Genes: (peg.424) or (peg.2213)

52. Lysophospholipase L2 (2-acylglycerophosphotidate, n-C18:1) (rxn08823), EC 3.1.1.5
   H2O + 2-octadec-11-enoyl-sn-glycerol 3-phosphate <=> H+ + Glycerol-3-phosphate + octadecenoate  (cytosol)
   Genes: peg.2581

53. Lysophospholipase L2 (2-acylglycerophosphotidate, n-C14:1) (rxn08819), EC 3.1.1.5
   H2O + 2-tetradec-7-enoyl-sn-glycerol 3-phosphate <=> H+ + Glycerol-3-phosphate + tetradecenoate  (cytosol)
   Genes: peg.2581

54. palmitoyl-glycerol-3-phosphate O-acyltransferase (rxn10202), EC 2.3.1.15
   Glycerol-3-phosphate + Palmitoyl-CoA <=> CoA + 1-hexadecanoyl-sn-glycerol 3-phosphate  (cytosol)
   Genes: peg.418 and peg.571

55. Lysophospholipase L1 (2-acylglycerophosphotidate, n-C16:0) (periplasm) (rxn08799), EC 3.1.1.5
   H2O + 1-hexadecanoyl-sn-glycerol 3-phosphate <=> H+ + Glycerol-3-phosphate + Palmitate  (cytosol)
   Genes: peg.2581

56. Phosphatidylglycerol synthase (n-C18:0) (rxn09113), EC 2.7.8.5
   Glycerol-3-phosphate + CDP-1,2-dioctadecanoylglycerol <=> CMP + Phosphatidylglycerophosphate dioctadecanoyl  (cytosol)
   Genes: (peg.424) or (peg.2213)

57. phosphatidylglycerol phosphate phosphatase (n-C18:0) (rxn09106), EC 3.1.3.27
   H2O + Phosphatidylglycerophosphate dioctadecanoyl <=> Phosphate + H+ + Phosphatidylglycerol dioctadecanoyl  (cytosol)
   Genes: AUTOCOMPLETION

58. stearoyl-cardiolipin synthase (rxn10336)
   2 Phosphatidylglycerol dioctadecanoyl <=> Glycerol + Stearoylcardiolipin (B. subtilis)  (cytosol)
   Genes: peg.28

59. isohexadecanoyl-cardiolipin synthase (rxn10342)
   2 Diisohexadecanoylphosphatidylglycerol <=> Glycerol + Isohexadecanoylcardiolipin (B. subtilis)  (cytosol)
   Genes: peg.28

60. anteisoheptadecanoyl-cardiolipin synthase (rxn10338)
   2 Dianteisoheptadecanoylphosphatidylglycerol <=> Glycerol + Anteisoheptadecanoylcardiolipin (B. subtilis)  (cytosol)
   Genes: peg.28

61. anteisopentadecanoyl-cardiolipin synthase (rxn10341)
   2 Dianteisopentadecanoylphosphatidylglycerol <=> Glycerol + Anteisopentadecanoylcardiolipin (B. subtilis)  (cytosol)
   Genes: peg.28

62. isopentadecanoyl-cardiolipin synthase (rxn10340)
   2 Diisopentadecanoylphosphatidylglycerol <=> Glycerol + Isopentadecanoylcardiolipin (B. subtilis)  (cytosol)
   Genes: peg.28

63. isotetradecanoyl-cardiolipin synthase (rxn10339)
   2 Diisotetradecanoylphosphatidylglycerol <=> Glycerol + Isotetradecanoylcardiolipin (B. subtilis)  (cytosol)
   Genes: peg.28

64. myristoyl-cardiolipin synthase (rxn10335)
   2 Phosphatidylglycerol ditetradecanoyl <=> Glycerol + Myristoylcardiolipin (B. subtilis)  (cytosol)
   Genes: peg.28

65. palmitoyl-cardiolipin synthase (rxn10334)
   2 Phosphatidylglycerol dihexadecanoyl <=> Glycerol + Palmitoylcardiolipin (B. subtilis)  (cytosol)
   Genes: peg.28

66. isoheptadecanoyl-cardiolipin synthase (rxn10337)
   2 Diisoheptadecanoylphosphatidylglycerol <=> Glycerol + Isoheptadecanoylcardiolipin (B. subtilis)  (cytosol)
   Genes: peg.28

67. Biomass (bio07052)
   34.7965 H2O + 40.1701 ATP + 0.00528527 NAD + 0.00528527 NADP + 0.00528527 CoA + 0.00528527 FAD + 0.00528527 Pyridoxal phosphate + 0.00528527 S-Adenosyl-L-methionine + 0.256013 L-Glutamate + 0.00528527 Mn2+ + 0.595803 Glycine + 0.00528527 Zn2+ + 0.500058 L-Alanine + 0.209101 GTP + 0.333546 L-Lysine + 0.234679 L-Aspartate + 0.00528527 Sulfate + 0.288275 L-Arginine + 0.129877 CTP + 0.256013 L-Glutamine + 0.209702 L-Serine + 0.00528527 TPP + 0.00528527 Cu2+ + 0.149341 L-Methionine + 0.140267 UTP + 0.00528527 Ca2+ + 0.0551573 L-Tryptophan + 0.180562 L-Phenylalanine + 0.134251 L-Tyrosine + 0.0889802 L-Cysteine + 0.00528527 Tetrahydrofolate + 0.00528527 Cl- + 0.438657 L-Leucine + 0.0143422 dATP + 0.0926226 L-Histidine + 0.215426 L-Proline + 0.234679 L-Asparagine + 0.00528527 Co2+ + 0.411598 L-Valine + 0.246647 L-Threonine + 0.00528527 Calomide + 0.00528527 10-Formyltetrahydrofolate + 0.00528527 K+ + 0.00528527 Riboflavin + 0.0091535 dGTP + 0.00528527 Mg_Mg + 0.00528527 Spermidine + 0.282551 L-Isoleucine + 0.00528527 5-Methyltetrahydrofolate + 0.0091535 dCTP + 0.0143422 TTP + 0.0924765 Bactoprenyl diphosphate + 0.00528527 Fe2+ + 0.00528527 fe3 + 0.00528527 ACP + 0.0924765 Peptidoglycan polymer (n subunits) + 0.0217595 Stearoylcardiolipin (B. subtilis) + 0.0217595 Isoheptadecanoylcardiolipin (B. subtilis) + 0.0217595 Anteisoheptadecanoylcardiolipin (B. subtilis) + Protein biosynthesis + DNA replication + RNA transcription => 40 ADP + 39.9947 Phosphate + 0.602391 PPi + 40 H+ + 0.00528527 Dimethylbenzimidazole + 0.00528527 Cobinamide + Biomass + 0.00528527 apo-ACP + 0.0924765 Peptidoglycan polymer (n-1 subunits)  (cytosol)
   Genes: BOF

68. Peptidoglycan subunit synthesis (rxn10199)
   Undecaprenyl-diphospho-N-acetylmuramoyl--N-acetylglucosamine-L-ala-D-glu-meso-2-6-diaminopimeloyl-D-ala-D-ala + Peptidoglycan polymer (n-1 subunits) <=> Bactoprenyl diphosphate + Peptidoglycan polymer (n subunits)  (cytosol)
   Genes: peg.1205

69. Lysophospholipase L2 (2-acylglycerophosphotidate, n-C14:0) (rxn08818), EC 3.1.1.5
   H2O + 2-tetradecanoyl-sn-glycerol 3-phosphate <=> H+ + Glycerol-3-phosphate + Myristic acid  (cytosol)
   Genes: peg.2581

70. isoheptadecanoyl-CDPdiacylglycerol:sn-glycerol-3-phosphate 3-phosphatidyltransferase (rxn10259), EC 2.7.8.5
   Glycerol-3-phosphate + CDP-1,2-diisoheptadecanoylglycerol <=> CMP + Diisoheptadecanoylphosphatidylglycerophosphate  (cytosol)
   Genes: (peg.424) or (peg.2213)

71. isoheptadecanoyl-Phosphatidylglycerophosphate phosphohydrolase (rxn10265), EC 3.1.3.27
   H2O + Diisoheptadecanoylphosphatidylglycerophosphate <=> Phosphate + H+ + Diisoheptadecanoylphosphatidylglycerol  (cytosol)
   Genes: INITIALGAPFILLING

72. Phosphatidylglycerol synthase (n-C18:1) (rxn09114), EC 2.7.8.5
   Glycerol-3-phosphate + CDP-1,2-dioctadec-11-enoylglycerol <=> CMP + Phosphatidylglycerophosphate dioctadec-11-enoyl  (cytosol)
   Genes: (peg.424) or (peg.2213)

73. Phosphatidylglycerol synthase (n-C14:0) (rxn09109), EC 2.7.8.5
   Glycerol-3-phosphate + CDP-1,2-ditetradecanoylglycerol <=> CMP + Phosphatidylglycerophosphate ditetradecanoyl  (cytosol)
   Genes: (peg.424) or (peg.2213)

74. isopentadecanoyl-glycerol-3-phosphate O-acyltransferase (rxn10208), EC 2.3.1.15
   Glycerol-3-phosphate + fa3coa <=> CoA + 1-isopentadecanoyl-sn-glycerol 3-phosphate  (cytosol)
   Genes: peg.418 and peg.571

75. isopentadecanoyl-1-acylglycerol-3-phosphate O-acyltransferase (rxn10217), EC 2.3.1.51
   fa3coa + 1-isopentadecanoyl-sn-glycerol 3-phosphate <=> CoA + 1,2-diisopentadecanoyl-sn-glycerol 3-phosphate  (cytosol)
   Genes: peg.1932

76. isopentadecanoyl-phosphatidate cytidylyltransferase (rxn10223), EC 2.7.7.41
   CTP + 1,2-diisopentadecanoyl-sn-glycerol 3-phosphate <=> PPi + CDP-1,2-diisopentadecanoylglycerol  (cytosol)
   Genes: peg.1898

77. isopentadecanoyl-CDPdiacylglycerol:sn-glycerol-3-phosphate 3-phosphatidyltransferase (rxn10262), EC 2.7.8.5
   Glycerol-3-phosphate + CDP-1,2-diisopentadecanoylglycerol <=> CMP + Diisopentadecanoylphosphatidylglycerophosphate  (cytosol)
   Genes: (peg.424) or (peg.2213)

78. Phosphatidylglycerol synthase (n-C12:0) (rxn09108), EC 2.7.8.5
   Glycerol-3-phosphate + CDP-1,2-didodecanoylglycerol <=> CMP + Phosphatidylglycerophosphate didodecanoyl  (cytosol)
   Genes: (peg.424) or (peg.2213)

79. Lysophospholipase L1 (2-acylglycerophosphotidate, n-C14:1) (periplasm) (rxn08798), EC 3.1.1.5
   H2O + 1-tetradec-7-enoyl-sn-glycerol 3-phosphate <=> H+ + Glycerol-3-phosphate + tetradecenoate  (cytosol)
   Genes: peg.2581

80. Lysophospholipase L2 (2-acylglycerophosphotidate, n-C16:1) (rxn08821), EC 3.1.1.5
   H2O + 2-hexadec-9-enoyl-sn-glycerol 3-phosphate <=> H+ + Glycerol-3-phosphate + hexadecenoate  (cytosol)
   Genes: peg.2581

81. isoheptadecanoyl-glycerol-3-phosphate O-acyltransferase (rxn10205), EC 2.3.1.15
   Glycerol-3-phosphate + fa11coa <=> CoA + 1-isoheptadecanoyl-sn-glycerol 3-phosphate  (cytosol)
   Genes: peg.418 and peg.571

82. isoheptadecanoyl-1-acylglycerol-3-phosphate O-acyltransferase (rxn10214), EC 2.3.1.51
   fa11coa + 1-isoheptadecanoyl-sn-glycerol 3-phosphate <=> CoA + 1,2-diisoheptadecanoyl-sn-glycerol 3-phosphate  (cytosol)
   Genes: peg.1932

83. isoheptadecanoyl-phosphatidate cytidylyltransferase (rxn10220), EC 2.7.7.41
   CTP + 1,2-diisoheptadecanoyl-sn-glycerol 3-phosphate <=> PPi + CDP-1,2-diisoheptadecanoylglycerol  (cytosol)
   Genes: peg.1898

84. anteisoheptadecanoyl-glycerol-3-phosphate O-acyltransferase (rxn10206), EC 2.3.1.15
   Glycerol-3-phosphate + fa12coa <=> CoA + 1-anteisoheptadecanoyl-sn-glycerol 3-phosphate  (cytosol)
   Genes: peg.418 and peg.571

85. anteisoheptadecanoyl-1-acylglycerol-3-phosphate O-acyltransferase (rxn10215), EC 2.3.1.51
   fa12coa + 1-anteisoheptadecanoyl-sn-glycerol 3-phosphate <=> CoA + 1,2-dianteisoheptadecanoyl-sn-glycerol 3-phosphate  (cytosol)
   Genes: peg.1932

86. anteisoheptadecanoyl-phosphatidate cytidylyltransferase (rxn10221), EC 2.7.7.41
   CTP + 1,2-dianteisoheptadecanoyl-sn-glycerol 3-phosphate <=> PPi + CDP-1,2-dianteisoheptadecanoylglycerol  (cytosol)
   Genes: peg.1898

87. anteisoheptadecanoyl-CDPdiacylglycerol:sn-glycerol-3-phosphate 3-phosphatidyltransferase (rxn10260), EC 2.7.8.5
   Glycerol-3-phosphate + CDP-1,2-dianteisoheptadecanoylglycerol <=> CMP + Dianteisoheptadecanoylphosphatidylglycerophosphate  (cytosol)
   Genes: (peg.424) or (peg.2213)

88. anteisoheptadecanoyl-Phosphatidylglycerophosphate phosphohydrolase (rxn10266), EC 3.1.3.27
   H2O + Dianteisoheptadecanoylphosphatidylglycerophosphate <=> Phosphate + H+ + Dianteisoheptadecanoylphosphatidylglycerol  (cytosol)
   Genes: INITIALGAPFILLING

89. Lysophospholipase L1 (2-acylglycerophosphotidate, n-C12:0) (periplasm) (rxn08796), EC 3.1.1.5
   H2O + 1-dodecanoyl-sn-glycerol 3-phosphate <=> H+ + Glycerol-3-phosphate + ddca  (cytosol)
   Genes: peg.2581

90. Lysophospholipase L1 (2-acylglycerophosphotidate, n-C18:1) (periplasm) (rxn08802), EC 3.1.1.5
   H2O + 1-octadec-11-enoyl-sn-glycerol 3-phosphate <=> H+ + Glycerol-3-phosphate + octadecenoate  (cytosol)
   Genes: peg.2581

91. Phosphatidylglycerol synthase (n-C14:1) (rxn09110), EC 2.7.8.5
   Glycerol-3-phosphate + CDP-1,2-ditetradec-7-enoylglycerol <=> CMP + Phosphatidylglycerophosphate ditetradec-7-enoyl  (cytosol)
   Genes: (peg.424) or (peg.2213)

92. glycerol-3-phosphate acyltransferase (C18:1) (rxn08552), EC 2.3.1.15
   Glycerol-3-phosphate + Octadecenoyl-ACP <=> ACP + 1-octadec-11-enoyl-sn-glycerol 3-phosphate  (cytosol)
   Genes: peg.418 and peg.571

93. 1-tetradecanoyl-sn-glycerol 3-phosphate O-acyltransferase (n-C14:0) (rxn08084), EC 2.3.1.51
   Myristoyl-ACP + 1-tetradecanoyl-sn-glycerol 3-phosphate <=> ACP + 1,2-ditetradecanoyl-sn-glycerol 3-phosphate  (cytosol)
   Genes: peg.1932

94. 12-methyl-tetra-decanoyl-ACP:malonyl-[acyl-carrier-protein] C-acyltransferase (decarboxylating) (rxn05379), EC 2.3.1.0
   H+ + Malonyl-acyl-carrierprotein- + 12-methyl-tetra-decanoyl-ACP <=> CO2 + ACP + 14-methyl-3-oxo-hexa-decanoyl-ACP  (cytosol)
   Genes: (peg.413 and peg.780 and peg.782) or (peg.413 and peg.417)

95. 1-hexadec-7-enoyl-sn-glycerol 3-phosphate O-acyltransferase (n-C16:1) (rxn08087), EC 2.3.1.51
   Hexadecenoyl-ACP + 1-hexadec-9-enoyl-sn-glycerol 3-phosphate <=> ACP + 1,2-dihexadec-9-enoyl-sn-glycerol 3-phosphate  (cytosol)
   Genes: peg.1932

96. 9-methyl-decanoyl-ACP:malonyl-[acyl-carrier-protein] C-acyltransferase (decarboxylating) (rxn05396), EC 2.3.1.0
   H+ + Malonyl-acyl-carrierprotein- + 9-methyl-decanoyl-ACP <=> CO2 + ACP + 11-methyl-3-oxo-dodecanoyl-ACP  (cytosol)
   Genes: (peg.413 and peg.780 and peg.782) or (peg.413 and peg.417)

97. 4-methyl-hexanoyl-ACP:malonyl-[acyl-carrier-protein] C-acyltransferase (decarboxylating) (rxn05363), EC 2.3.1.0
   H+ + Malonyl-acyl-carrierprotein- + 4-methyl-hexanoyl-ACP <=> CO2 + ACP + 6-methyl-3-oxo-octanoyl-ACP  (cytosol)
   Genes: (peg.413 and peg.780 and peg.782) or (peg.413 and peg.417)

98. 5-methyl-hexanoyl-ACP:malonyl-[acyl-carrier-protein] C-acyltransferase (decarboxylating) (rxn05388), EC 2.3.1.0
   H+ + Malonyl-acyl-carrierprotein- + 5-methyl-hexanoyl-ACP <=> CO2 + ACP + 7-methyl-3-oxo-octanoyl-ACP  (cytosol)
   Genes: (peg.413 and peg.780 and peg.782) or (peg.413 and peg.417)

99. 12-methyl-tridecanoyl-ACP:malonyl-[acyl-carrier-protein] C-acyltransferase (decarboxylating) (rxn05429), EC 2.3.1.0
   H+ + Malonyl-acyl-carrierprotein- + 12-methyl-tridecanoyl-ACP <=> CO2 + ACP + 14-methyl-3-oxo-pentadecanoyl-ACP  (cytosol)
   Genes: (peg.413 and peg.780 and peg.782) or (peg.413 and peg.417)

100. 13-methyl-tetra-decanoyl-ACP:[acyl-carrier-protein] transferase (rxn05453), EC 2.3.1.0
   CoA + 13-methyl-tetra-decanoyl-ACP <=> fa3coa + ACP  (cytosol)
   Genes: peg.416

101. FACOAL150(ISO) (rxn05249), EC 6.2.1.3
   ATP + CoA + H+ + fa3 <=> PPi + AMP + fa3coa  (cytosol)
   Genes: (peg.779) or (peg.1436) or (peg.1713) or (peg.515)

102. 14-methyl-hexa-decanoyl-ACP:[acyl-carrier-protein] transferase (rxn05452), EC 2.3.1.0
   CoA + 14-methyl-hexa-decanoyl-ACP <=> fa12coa + ACP  (cytosol)
   Genes: peg.416

103. FACOAL170(anteiso) (rxn05251), EC 6.2.1.3
   ATP + CoA + H+ + fa12 <=> PPi + AMP + fa12coa  (cytosol)
   Genes: (peg.779) or (peg.1436) or (peg.1713) or (peg.515)

104. 6-methyl-octanoyl-ACP:malonyl-[acyl-carrier-protein] C-acyltransferase (decarboxylating) (rxn05367), EC 2.3.1.0
   H+ + Malonyl-acyl-carrierprotein- + 6-methyl-octanoyl-ACP <=> CO2 + ACP + 8-methyl-3-oxo-decanoyl-ACP  (cytosol)
   Genes: (peg.413 and peg.780 and peg.782) or (peg.413 and peg.417)

105. glycerol-3-phosphate acyltransferase (C16:0) (rxn08549), EC 2.3.1.15
   Glycerol-3-phosphate + Palmitoyl-ACP <=> ACP + 1-hexadecanoyl-sn-glycerol 3-phosphate  (cytosol)
   Genes: peg.418 and peg.571

106. 12-methyl-tetra-decanoyl-ACP:[acyl-carrier-protein] transferase (rxn05451), EC 2.3.1.0
   CoA + 12-methyl-tetra-decanoyl-ACP <=> fa4coa + ACP  (cytosol)
   Genes: peg.416

107. FACOAL150(anteiso) (rxn05248), EC 6.2.1.3
   ATP + CoA + H+ + fa4 <=> PPi + AMP + fa4coa  (cytosol)
   Genes: (peg.779) or (peg.1436) or (peg.1713) or (peg.515)

108. 1-octadec-7-enoyl-sn-glycerol 3-phosphate O-acyltransferase (n-C18:1) (rxn08089), EC 2.3.1.51
   Octadecenoyl-ACP + 1-octadec-11-enoyl-sn-glycerol 3-phosphate <=> ACP + 1,2-dioctadec-11-enoyl-sn-glycerol 3-phosphate  (cytosol)
   Genes: peg.1932

109. 15-methyl-hexa-decanoyl-ACP:[acyl-carrier-protein] transferase (rxn05454), EC 2.3.1.0
   CoA + 15-methyl-hexa-decanoyl-ACP <=> fa11coa + ACP  (cytosol)
   Genes: peg.416

110. FACOAL170(ISO) (rxn05252), EC 6.2.1.3
   ATP + CoA + H+ + fa11 <=> PPi + AMP + fa11coa  (cytosol)
   Genes: (peg.779) or (peg.1436) or (peg.1713) or (peg.515)

111. 6-methyl-heptanoyl-ACP:malonyl-[acyl-carrier-protein] C-acyltransferase (decarboxylating) (rxn05417), EC 2.3.1.0
   H+ + Malonyl-acyl-carrierprotein- + 6-methyl-heptanoyl-ACP <=> CO2 + ACP + 8-methyl-3-oxo-nonanoyl-ACP  (cytosol)
   Genes: (peg.413 and peg.780 and peg.782) or (peg.413 and peg.417)

112. 1-hexadecanoyl-sn-glycerol 3-phosphate O-acyltransferase (n-C16:0) (rxn08086), EC 2.3.1.51
   Palmitoyl-ACP + 1-hexadecanoyl-sn-glycerol 3-phosphate <=> ACP + 1,2-dihexadecanoyl-sn-glycerol 3-phosphate  (cytosol)
   Genes: peg.1932

113. stearyl-ACP:[acyl-carrier-protein] transferase (rxn05459), EC 2.3.1.3
   CoA + Octodecanoyl-ACP <=> strcoa + ACP  (cytosol)
   Genes: peg.416

114. stearoyl-1-acylglycerol-3-phosphate O-acyltransferase (rxn10213), EC 2.3.1.51
   strcoa + 1-octadecanoyl-sn-glycerol 3-phosphate <=> CoA + 1,2-dioctadecanoyl-sn-glycerol 3-phosphate  (cytosol)
   Genes: peg.1932

115. CDP-diacylglycerol synthetase (n-C18:0) (rxn08311), EC 2.7.7.41
   CTP + 1,2-dioctadecanoyl-sn-glycerol 3-phosphate <=> PPi + CDP-1,2-dioctadecanoylglycerol  (cytosol)
   Genes: peg.1898

116. CDP-diacylglycerol synthetase (n-C16:0) (rxn08309), EC 2.7.7.41
   CTP + 1,2-dihexadecanoyl-sn-glycerol 3-phosphate <=> PPi + CDP-1,2-dihexadecanoylglycerol  (cytosol)
   Genes: peg.1898

117. Phosphatidylglycerol synthase (n-C16:0) (rxn09111), EC 2.7.8.5
   Glycerol-3-phosphate + CDP-1,2-dihexadecanoylglycerol <=> CMP + Phosphatidylglycerophosphate dihexadecanoyl  (cytosol)
   Genes: (peg.424) or (peg.2213)

118. palmitoyl-1-acylglycerol-3-phosphate O-acyltransferase (rxn10211), EC 2.3.1.51
   Palmitoyl-CoA + 1-hexadecanoyl-sn-glycerol 3-phosphate <=> CoA + 1,2-dihexadecanoyl-sn-glycerol 3-phosphate  (cytosol)
   Genes: peg.1932

119. 8-methyl-3-oxo-nonanoyl-ACP:NADP+ oxidoreductase (rxn05418), EC 1.1.1.0
   NADPH + H+ + 8-methyl-3-oxo-nonanoyl-ACP <=> NADP + 8-methyl-3-hydroxy-nonanoyl-ACP  (cytosol)
   Genes: (peg.415) or (peg.1485)

120. 8-methyl-3-hydroxy-nonanoyl-ACP hydro-lyase (rxn05419), EC 4.2.1.0
   8-methyl-3-hydroxy-nonanoyl-ACP <=> H2O + 8-methyl-trans-non-2-enoyl-ACP  (cytosol)
   Genes: peg.2688

121. 8-methyl-trans-non-2-enoyl-ACP:NAD+ oxidoreductase (A-specific) (rxn05447), EC 1.3.1.0
   NADH + H+ + 8-methyl-trans-non-2-enoyl-ACP <=> NAD + 8-methyl-nonanoyl-ACP  (cytosol)
   Genes: peg.1741

122. CDP-diacylglycerol synthetase (n-C18:1) (rxn08312), EC 2.7.7.41
   CTP + 1,2-dioctadec-11-enoyl-sn-glycerol 3-phosphate <=> PPi + CDP-1,2-dioctadec-11-enoylglycerol  (cytosol)
   Genes: peg.1898

123. 8-methyl-3-oxo-decanoyl-ACP:NADP+ oxidoreductase (rxn05368), EC 1.1.1.0
   NADPH + H+ + 8-methyl-3-oxo-decanoyl-ACP <=> NADP + 8-methyl-3-hydroxy-decanoyl-ACP  (cytosol)
   Genes: (peg.415) or (peg.1485)

124. 8-methyl-3-hydroxy-decanoyl-ACP hydro-lyase (rxn05369), EC 4.2.1.0
   8-methyl-3-hydroxy-decanoyl-ACP <=> H2O + 8-methyl-trans-dec-2-enoyl-ACP  (cytosol)
   Genes: peg.2688

125. 8-methyl-trans-dec-2-enoyl-ACP:NAD+ oxidoreductase (A-specific) (rxn05435), EC 1.3.1.0
   NADH + H+ + 8-methyl-trans-dec-2-enoyl-ACP <=> NAD + 8-methyl-decanoyl-ACP  (cytosol)
   Genes: peg.1741

126. 14-methyl-3-oxo-pentadecanoyl-ACP:NADP+ oxidoreductase (rxn05430), EC 1.1.1.0
   NADPH + H+ + 14-methyl-3-oxo-pentadecanoyl-ACP <=> NADP + 14-methyl-3-hydroxy-pentadecanoyl-ACP  (cytosol)
   Genes: (peg.415) or (peg.1485)

127. 14-methyl-3-hydroxy-pentadecanoyl-ACP hydro-lyase (rxn05431), EC 4.2.1.0
   14-methyl-3-hydroxy-pentadecanoyl-ACP <=> H2O + 14-methyl-trans-pentadec-2-enoyl-ACP  (cytosol)
   Genes: peg.2688

128. 14-methyl-trans-pentadec-2-enoyl-ACP:NAD+ oxidoreductase (A-specific) (rxn05450), EC 1.3.1.0
   NADH + H+ + 14-methyl-trans-pentadec-2-enoyl-ACP <=> NAD + 14-methyl-pentadecanoyl-ACP  (cytosol)
   Genes: peg.1741

129. 7-methyl-3-oxo-octanoyl-ACP:NADP+ oxidoreductase (rxn05389), EC 1.1.1.0
   NADPH + H+ + 7-methyl-3-oxo-octanoyl-ACP <=> NADP + 7-methyl-3-hydroxy-octanoyl-ACP  (cytosol)
   Genes: (peg.415) or (peg.1485)

130. 7-methyl-3-hydroxy-octanoyl-ACP hydro-lyase (rxn05390), EC 4.2.1.0
   7-methyl-3-hydroxy-octanoyl-ACP <=> H2O + 7-methyl-trans-oct-2-enoyl-ACP  (cytosol)
   Genes: peg.2688

131. 7-methyl-trans-oct-2-enoyl-ACP:NAD+ oxidoreductase (A-specific) (rxn05440), EC 1.3.1.0
   NADH + H+ + 7-methyl-trans-oct-2-enoyl-ACP <=> NAD + 7-methyl-octanoyl-ACP  (cytosol)
   Genes: peg.1741

132. 6-methyl-3-oxo-octanoyl-ACP:NADP+ oxidoreductase (rxn05364), EC 1.1.1.0
   NADPH + H+ + 6-methyl-3-oxo-octanoyl-ACP <=> NADP + 6-methyl-3-hydroxy-octanoyl-ACP  (cytosol)
   Genes: (peg.415) or (peg.1485)

133. 6-methyl-3-hydroxy-octanoyl-ACP hydro-lyase (rxn05365), EC 4.2.1.0
   6-methyl-3-hydroxy-octanoyl-ACP <=> H2O + 6-methyl-trans-oct-2-enoyl-ACP  (cytosol)
   Genes: peg.2688

134. 6-methyl-trans-oct-2-enoyl-ACP:NAD+ oxidoreductase (A-specific) (rxn05434), EC 1.3.1.0
   NADH + H+ + 6-methyl-trans-oct-2-enoyl-ACP <=> NAD + 6-methyl-octanoyl-ACP  (cytosol)
   Genes: peg.1741

135. 11-methyl-3-oxo-dodecanoyl-ACP:NADP+ oxidoreductase (rxn05397), EC 1.1.1.0
   NADPH + H+ + 11-methyl-3-oxo-dodecanoyl-ACP <=> NADP + 11-methyl-3-hydroxy-dodecanoyl-ACP  (cytosol)
   Genes: (peg.415) or (peg.1485)

136. 11-methyl-3-hydroxy-dodecanoyl-ACP hydro-lyase (rxn05398), EC 4.2.1.0
   11-methyl-3-hydroxy-dodecanoyl-ACP <=> H2O + 11-methyl-trans-dodec-2-enoyl-ACP  (cytosol)
   Genes: peg.2688

137. 11-methyl-trans-dodec-2-enoyl-ACP:NAD+ oxidoreductase (A-specific) (rxn05442), EC 1.3.1.0
   NADH + H+ + 11-methyl-trans-dodec-2-enoyl-ACP <=> NAD + 11-methyl-dodecanoyl-ACP  (cytosol)
   Genes: peg.1741